Achromobacter xylosoxidans GCA_900475575.1 (cristalzucsd/Achromobacter_xylosoxidans): Cell Envelope Biosynthesis
Organism: Achromobacter xylosoxidans
113 reactions and 66 genes.
The model file names no subsystems; reactions are grouped by the subsystem or pathway that their identifiers have in BiGG, VMH, KEGG or MetaCyc, so a group may be only a fragment of its pathway.

reaction | equation | compartment | EC | gene rule | PMID
Phosphoglucosamine mutase | D-Glucosamine 1-phosphate <=> D-Glucosamine 6-phosphate | cytoplasm | 5.4.2.10 | G_SQG76919__46__1 [SQG76919.1] | -
UTP-glucose-1-phosphate uridylyltransferase (irreversible) | H+ + UTP + D-Glucose 1-phosphate => Diphosphate + UDPglucose | cytoplasm | 2.7.7.9, 2.7.7.64 | G_SQG70603__46__1 [SQG70603.1] | -
Undecaprenyl-phosphate glucose phosphotransferase | UDPglucose + Undecaprenyl phosphate <=> Undecaprenol-diphosphate-glucose + UMP | cytoplasm | - | G_SQG76459__46__1 [SQG76459.1] | -
UDPglucose 6-dehydrogenase | 2 NAD+ + UDPglucose + H2O => 3 H+ + 2 NADH + UDP-D-glucuronate | cytoplasm | 1.1.1.22 | G_SQG69836__46__1 [SQG69836.1] or G_SQG72270__46__1 [SQG72270.1] | -
Glucosamine-1-phosphate N-acetyltransferase | D-Glucosamine 1-phosphate + Acetyl-CoA => H+ + N-Acetyl-D-glucosamine 1-phosphate + CoA | cytoplasm | 2.3.1.4, 2.3.1.157 | G_SQG69834__46__1 [SQG69834.1] | -
UDP-N-acetylglucosamine diphosphorylase | H+ + N-Acetyl-D-glucosamine 1-phosphate + UTP => Diphosphate + UDP-N-acetyl-D-glucosamine | cytoplasm | 2.7.7.23 | G_SQG69834__46__1 [SQG69834.1] | -
UDP-N-acetylglucosamine 1-carboxyvinyltransferase | Phosphoenolpyruvate + UDP-N-acetyl-D-glucosamine => Phosphate + UDP-N-acetyl-3-O-(1-carboxyvinyl)-D-glucosamine | cytoplasm | 2.5.1.7 | G_SQG75174__46__1 [SQG75174.1] or G_SQG69790__46__1 [SQG69790.1] | -
UDP-N-acetylenolpyruvoylglucosamine reductase | H+ + UDP-N-acetyl-3-O-(1-carboxyvinyl)-D-glucosamine + NADPH => UDP-N-acetylmuramate + NADP+ | cytoplasm | 1.3.1.98 | G_SQG70770__46__1 [SQG70770.1] | -
UDP-N-acetylmuramoyl-L-alanine synthetase | UDP-N-acetylmuramate + ATP + L-Alanine => H+ + ADP + Phosphate + UDP-N-acetylmuramoyl-L-alanine | cytoplasm | 6.3.2.8 | G_SQG70389__46__1 [SQG70389.1] | -
UDP-N-acetylmuramoyl-L-alanyl-D-glutamate synthetase | ATP + UDP-N-acetylmuramoyl-L-alanine + D-Glutamate => H+ + ADP + Phosphate + UDP-N-acetylmuramoyl-L-alanyl-D-glutamate | cytoplasm | 6.3.2.9 | G_SQG70386__46__1 [SQG70386.1] | -
UDP-N-acetylmuramoyl-L-alanyl-D-glutamyl-meso-2,6-diaminopimelate synthetase | ATP + Meso-2,6-Diaminoheptanedioate + UDP-N-acetylmuramoyl-L-alanyl-D-glutamate => H+ + ADP + Phosphate + UDP-N-acetylmuramoyl-L-alanyl-D-gamma-glutamyl-meso-2,6-diaminopimelate | cytoplasm | 6.3.2.13 | G_SQG70384__46__1 [SQG70384.1] | -
UDP-N-acetylmuramoyl-L-alanyl-D-glutamyl-meso-2,6-diaminopimeloyl-D-alanyl-D-alanine synthetase | ATP + UDP-N-acetylmuramoyl-L-alanyl-D-gamma-glutamyl-meso-2,6-diaminopimelate + D-Alanyl-D-alanine => H+ + ADP + Phosphate + UDP-N-acetylmuramoyl-L-alanyl-D-glutamyl-meso-2,6-diaminopimeloyl-D-alanyl-D-alanine | cytoplasm | 6.3.2.10 | G_SQG70384__46__1 [SQG70384.1] | -
Phospho-N-acetylmuramoyl-pentapeptide-transferase (meso-2,6-diaminopimelate) | UDP-N-acetylmuramoyl-L-alanyl-D-glutamyl-meso-2,6-diaminopimeloyl-D-alanyl-D-alanine + Undecaprenyl phosphate => UMP + Undecaprenyl-diphospho-N-acetylmuramoyl-L-alanyl-D-glutamyl-meso-2,6-diaminopimeloyl-D-alanyl-D-alanine | cytoplasm | 2.7.8.13 | G_SQG70385__46__1 [SQG70385.1] | -
UDP-N-acetylglucosamine-N-acetylmuramyl-(pentapeptide)pyrophosphoryl-undecaprenol N-acetylglucosamine transferase | Undecaprenyl-diphospho-N-acetylmuramoyl-L-alanyl-D-glutamyl-meso-2,6-diaminopimeloyl-D-alanyl-D-alanine + UDP-N-acetyl-D-glucosamine => H+ + Undecaprenyl-diphospho-N-acetylmuramoyl-(N-acetylglucosamine)-L-ala-D-glu-meso-2,6-diaminopimeloyl-D-ala-D-ala + UDP | cytoplasm | 2.4.1.227 | G_SQG70388__46__1 [SQG70388.1] | -
UDP-N-acetylglucosamine:undecaprenylphosphate N-acetylglucosamine -1-phosphate transferase | UDP-N-acetyl-D-glucosamine + Undecaprenyl phosphate => UMP + Undecaprenyl diphospho N-acetyl-glucosamine | cytoplasm | - | G_SQG77483__46__1 [SQG77483.1] | -
UDP-N-acetylglucosamine 2-epimerase | UDP-N-acetyl-D-glucosamine <=> UDP-N-acetyl-D-mannosamine | cytoplasm | 5.1.3.14 | G_SQG71163__46__1 [SQG71163.1] | -
UDP-N-acetyl-D-mannosamine oxidoreductase | 2 NAD+ + UDP-N-acetyl-D-mannosamine + H2O => 3 H+ + UDP-N-acetyl-D-mannosaminouronate + 2 NADH | cytoplasm | 1.1.1.336 | G_SQG77482__46__1 [SQG77482.1] | -
Mannose-1-phosphate guanylyltransferase (GDP) | H+ + D-Mannose 1-phosphate + GDP => Phosphate + GDP-D-mannose | cytoplasm | 2.7.7.22 | G_SQG76461__46__1 [SQG76461.1] | -
GDP-D-mannose dehydratase | GDP-D-mannose => H2O + GDP-4-dehydro-6-deoxy-D-mannose | cytoplasm | 4.2.1.47 | G_SQG76463__46__1 [SQG76463.1] | -
GDP-4-dehydro-6-deoxy-D-mannose epimerase | GDP-4-dehydro-6-deoxy-D-mannose => GDP-4-oxo-L-fucose | cytoplasm | 5 | G_SQG76464__46__1 [SQG76464.1] | -
GDP-4-oxo-L-fucose reductase | H+ + GDP-4-oxo-L-fucose + NADPH => NADP+ + GDP-L-fucose | cytoplasm | 1.1.1.271 | G_SQG76464__46__1 [SQG76464.1] | -
GDP-mannose mannosyl hydrolase | GDP-D-mannose + H2O => H+ + GDP + D-Mannose | cytoplasm | - | G_SQG76460__46__1 [SQG76460.1] | -
Myo-inositol 1-phosphatase | 1D-myo-Inositol 1-phosphate + H2O => Phosphate + Myo-Inositol | cytoplasm | 3.1.3.25 | G_SQG70413__46__1 [SQG70413.1] or G_SQG76548__46__1 [SQG76548.1] | -
Fatty-acid-CoA ligase (hexadecanoate transport via vectoral Co-A coupling) | Hexadecanoate (n-C16:0) [periplasm] + H+ [periplasm] + ATP [cytoplasm] + CoA [cytoplasm] => H+ [cytoplasm] + Diphosphate [cytoplasm] + Palmitoyl-CoA (n-C16:0CoA) [cytoplasm] + AMP [cytoplasm] | several | - | G_SQG70412__46__1 [SQG70412.1] or G_SQG70476__46__1 [SQG70476.1] or G_SQG70557__46__1 [SQG70557.1] or G_SQG71843__46__1 [SQG71843.1] or G_SQG71857__46__1 [SQG71857.1] or G_SQG74237__46__1 [SQG74237.1] or G_SQG74159__46__1 [SQG74159.1] or G_SQG74748__46__1 [SQG74748.1] or G_SQG75508__46__1 [SQG75508.1] or G_SQG76195__46__1 [SQG76195.1] or G_SQG76405__46__1 [SQG76405.1] or G_SQG76484__46__1 [SQG76484.1] or G_SQG76757__46__1 [SQG76757.1] or G_SQG76757__46__1 [SQG76757.1] or G_SQG76962__46__1 [SQG76962.1] or G_SQG77751__46__1 [SQG77751.1] or G_SQG78016__46__1 [SQG78016.1] | -
Fatty-acid-CoA thioesterase (hexadecanoate) | Palmitoyl-CoA (n-C16:0CoA) + H2O => H+ + Hexadecanoate (n-C16:0) + CoA | cytoplasm | 3.1.2.22, 3.1.2.2 | G_SQG69935__46__1 [SQG69935.1] | -
Acyl-[acyl-carrier-protein] synthetase  (n-C16:0) | ATP + Hexadecanoate (n-C16:0) + Acyl carrier protein => Diphosphate + AMP + Palmitoyl-ACP (n-C16:0ACP) | cytoplasm | 6.2.1.20 | G_SQG71019__46__1 [SQG71019.1] | -
3-oxoacyl-[acyl-carrier-protein] synthase (n-C18:0) | H+ + Malonyl-[acyl-carrier protein] + Palmitoyl-ACP (n-C16:0ACP) => 3-Oxooctadecanoyl-[acyl-carrier protein] + CO2 + Acyl carrier protein | cytoplasm | 2.3.1.41 | G_SQG71689__46__1 [SQG71689.1] or G_SQG71692__46__1 [SQG71692.1] or G_SQG78146__46__1 [SQG78146.1] | -
3-oxoacyl-[acyl-carrier-protein] reductase (n-C18:0) | H+ + NADPH + 3-Oxooctadecanoyl-[acyl-carrier protein] <=> (R)-3-Hydroxyoctadecanoyl-[acyl-carrier protein] + NADP+ | cytoplasm | 1.1.1.100 | G_SQG71018__46__1 [SQG71018.1] or G_SQG71690__46__1 [SQG71690.1] | -
3-hydroxyacyl-[acyl-carrier-protein] dehydratase (n-C18:0) | (R)-3-Hydroxyoctadecanoyl-[acyl-carrier protein] => Trans-octadec-2-enoyl-[acyl-carrier protein] + H2O | cytoplasm | 4.2.1.61, 4.2.1.-, 2.3.1.- | G_SQG72041__46__1 [SQG72041.1] | -
Enoyl-[acyl-carrier-protein] reductase (NADH) (n-C18:0) | H+ + Trans-octadec-2-enoyl-[acyl-carrier protein] + NADH => NAD+ + Octadecanoyl-ACP (n-C18:0ACP) | cytoplasm | 1.3.1.9 | G_SQG70301__46__1 [SQG70301.1] or G_SQG72197__46__1 [SQG72197.1] or G_SQG77045__46__1 [SQG77045.1] | -
Enoyl-[acyl-carrier-protein] reductase (NADPH) (n-C18:0) | H+ + Trans-octadec-2-enoyl-[acyl-carrier protein] + NADPH => NADP+ + Octadecanoyl-ACP (n-C18:0ACP) | cytoplasm | 1.3.1.10 | G_SQG76786__46__1 [SQG76786.1] or G_SQG77046__46__1 [SQG77046.1] | -
Acyl-[acyl-carrier-protein] synthetase (n-C14:0) | ATP + Tetradecanoate (n-C14:0) + Acyl carrier protein => Diphosphate + AMP + Myristoyl-ACP (n-C14:0ACP) | cytoplasm | 6.2.1.20 | G_SQG71019__46__1 [SQG71019.1] | -
3-oxoacyl-[acyl-carrier-protein] synthase (n-C16:0) | H+ + Malonyl-[acyl-carrier protein] + Myristoyl-ACP (n-C14:0ACP) => 3-Oxohexadecanoyl-[acyl-carrier protein] + CO2 + Acyl carrier protein | cytoplasm | 2.3.1.86 | G_SQG71020__46__1 [SQG71020.1] | -
3-oxoacyl-[acyl-carrier-protein] reductase (n-C16:0) | H+ + NADPH + 3-Oxohexadecanoyl-[acyl-carrier protein] <=> NADP+ + R-3-hydroxypalmitoyl-[acyl-carrier protein] | cytoplasm | 2.3.1.86, 2.3.1.-, 2.3.1.85, 1.1.1.100 | G_SQG71018__46__1 [SQG71018.1] | -
3-hydroxyacyl-[acyl-carrier-protein] dehydratase (n-C16:0) | R-3-hydroxypalmitoyl-[acyl-carrier protein] => Trans-Hexadec-2-enoyl-[acyl-carrier protein] + H2O | cytoplasm | 2.3.1.85, 2.3.1.86, 4.2.1.61, 4.2.1.59, 2.3.1.- | G_SQG71691__46__1 [SQG71691.1] or G_SQG72041__46__1 [SQG72041.1] | -
Enoyl-[acyl-carrier-protein] reductase (NADH) (n-C16:0) | H+ + Trans-Hexadec-2-enoyl-[acyl-carrier protein] + NADH => NAD+ + Palmitoyl-ACP (n-C16:0ACP) | cytoplasm | 1.3.1.9 | G_SQG70301__46__1 [SQG70301.1] or G_SQG72197__46__1 [SQG72197.1] or G_SQG77045__46__1 [SQG77045.1] | -
Enoyl-[acyl-carrier-protein] reductase (NADPH) (n-C16:0) | H+ + Trans-Hexadec-2-enoyl-[acyl-carrier protein] + NADPH => NADP+ + Palmitoyl-ACP (n-C16:0ACP) | cytoplasm | 1.3.1.10 | G_SQG77045__46__1 [SQG77045.1] | -
Acyl-[acyl-carrier-protein] synthetase  (n-C14:1) | ATP + Tetradecenoate (n-C14:1) + Acyl carrier protein => Cis-tetradec-7-enoyl-[acyl-carrier protein] (n-C14:1) + Diphosphate + AMP | cytoplasm | 6.2.1.20 | G_SQG71019__46__1 [SQG71019.1] | -
3-oxoacyl-[acyl-carrier-protein] synthase (n-C16:1) | H+ + Cis-tetradec-7-enoyl-[acyl-carrier protein] (n-C14:1) + Malonyl-[acyl-carrier protein] => 3-oxo-cis-palm-9-eoyl-[acyl-carrier protein] + CO2 + Acyl carrier protein | cytoplasm | 2.3.1.41 | G_SQG71689__46__1 [SQG71689.1] or G_SQG71692__46__1 [SQG71692.1] or G_SQG78146__46__1 [SQG78146.1] | -
3-oxoacyl-[acyl-carrier-protein] reductase (n-C16:1) | H+ + 3-oxo-cis-palm-9-eoyl-[acyl-carrier protein] + NADPH => (R)-3-hydroxy-cis-palm-9-eoyl-[acyl-carrier protein] + NADP+ | cytoplasm | 1.1.1.100 | G_SQG71018__46__1 [SQG71018.1] or G_SQG71690__46__1 [SQG71690.1] | -
3-hydroxyacyl-[acyl-carrier-protein] dehydratase (n-C16:1) | (R)-3-hydroxy-cis-palm-9-eoyl-[acyl-carrier protein] => Trans-3-cis-9-palmitoleoyl-[acyl-carrier protein] + H2O | cytoplasm | 4.2.1.61 | G_SQG72041__46__1 [SQG72041.1] | -
Enoyl-[acyl-carrier-protein] reductase (NADH) (n-C16:1) | H+ + Trans-3-cis-9-palmitoleoyl-[acyl-carrier protein] + NADH => NAD+ + Cis-hexadec-9-enoyl-[acyl-carrier protein] (n-C16:1) | cytoplasm | 1.3.1.9 | G_SQG70301__46__1 [SQG70301.1] or G_SQG72197__46__1 [SQG72197.1] or G_SQG77045__46__1 [SQG77045.1] | -
3-oxoacyl-[acyl-carrier-protein] synthase (n-C18:1) | H+ + Cis-hexadec-9-enoyl-[acyl-carrier protein] (n-C16:1) + Malonyl-[acyl-carrier protein] => 3-oxo-cis-vacc-11-enoyl-[acyl-carrier protein] + CO2 + Acyl carrier protein | cytoplasm | 2.3.1.179 | G_SQG71020__46__1 [SQG71020.1] | -
3-oxoacyl-[acyl-carrier-protein] reductase (n-C18:1) | H+ + 3-oxo-cis-vacc-11-enoyl-[acyl-carrier protein] + NADPH => NADP+ + (R)-3-hydroxy-cis-vacc-11-enoyl-[acyl-carrier protein] | cytoplasm | 1.1.1.100 | G_SQG71018__46__1 [SQG71018.1] or G_SQG71690__46__1 [SQG71690.1] | -
3-hydroxyacyl-[acyl-carrier-protein] dehydratase (n-C18:1) | (R)-3-hydroxy-cis-vacc-11-enoyl-[acyl-carrier protein] => Trans-3-cis-11-vacceoyl-[acyl-carrier protein] + H2O | cytoplasm | 4.2.1.61 | G_SQG72041__46__1 [SQG72041.1] | -
Enoyl-[acyl-carrier-protein] reductase (NADH) (n-C18:1) | H+ + Trans-3-cis-11-vacceoyl-[acyl-carrier protein] + NADH => NAD+ + Cis-octadec-11-enoyl-[acyl-carrier protein] (n-C18:1) | cytoplasm | 1.3.1.9 | G_SQG70301__46__1 [SQG70301.1] or G_SQG72197__46__1 [SQG72197.1] or G_SQG77045__46__1 [SQG77045.1] | -
Enoyl-[acyl-carrier-protein] reductase (NADPH) (n-C18:1) | H+ + Trans-3-cis-11-vacceoyl-[acyl-carrier protein] + NADPH => NADP+ + Cis-octadec-11-enoyl-[acyl-carrier protein] (n-C18:1) | cytoplasm | 1.3.1.10 | G_SQG77045__46__1 [SQG77045.1] | -
Acyl-[acyl-carrier-protein] synthetase  (n-C16:1) | Hexadecenoate (n-C16:1) + ATP + Acyl carrier protein => Cis-hexadec-9-enoyl-[acyl-carrier protein] (n-C16:1) + Diphosphate + AMP | cytoplasm | - | G_SQG71019__46__1 [SQG71019.1] | -
Acyl-[acyl-carrier-protein] synthetase  (n-C18:1) | Octadecenoate (n-C18:1) + ATP + Acyl carrier protein => Diphosphate + Cis-octadec-11-enoyl-[acyl-carrier protein] (n-C18:1) + AMP | cytoplasm | - | G_SQG71019__46__1 [SQG71019.1] | -
Acyl-[acyl-carrier-protein] synthetase  (n-C8:0) | Octanoate (n-C8:0) + ATP + Acyl carrier protein => Diphosphate + Octanoyl-ACP (n-C8:0ACP) + AMP | cytoplasm | 6.2.1. | G_SQG71019__46__1 [SQG71019.1] and G_SQG70180__46__1 [SQG70180.1] | -
3-oxoacyl-[acyl-carrier-protein] synthase (n-C10:0) | H+ + Octanoyl-ACP (n-C8:0ACP) + Malonyl-[acyl-carrier protein] => 3-Oxodecanoyl-[acyl-carrier protein] + CO2 + Acyl carrier protein | cytoplasm | 2.3.1.86 | G_SQG71020__46__1 [SQG71020.1] | -
3-oxoacyl-[acyl-carrier-protein] reductase (n-C10:0) | H+ + 3-Oxodecanoyl-[acyl-carrier protein] + NADPH <=> NADP+ + (R)-3-Hydroxydecanoyl-[acyl-carrier protein] | cytoplasm | 2.3.1.86, 2.3.1.-, 2.3.1.85, 1.1.1.100 | G_SQG71018__46__1 [SQG71018.1] or G_SQG71690__46__1 [SQG71690.1] | -
3-hydroxyacyl-[acyl-carrier-protein] dehydratase (n-C10:0) | (R)-3-Hydroxydecanoyl-[acyl-carrier protein] => Trans-Dec-2-enoyl-[acyl-carrier protein] + H2O | cytoplasm | 2.3.1.85, 4.2.1.58, 4.2.1.60, 2.3.1.86, 4.2.1.61, 4.2.1.59, 2.3.1.- | G_SQG71691__46__1 [SQG71691.1] or G_SQG72041__46__1 [SQG72041.1] | -
Enoyl-[acyl-carrier-protein] reductase (NADH) (n-C10:0) | H+ + Trans-Dec-2-enoyl-[acyl-carrier protein] + NADH => NAD+ + Decanoyl-ACP (n-C10:0ACP) | cytoplasm | 2.3.1.- | G_SQG77045__46__1 [SQG77045.1] | -
3-oxoacyl-[acyl-carrier-protein] synthase (n-C12:0) | H+ + Decanoyl-ACP (n-C10:0ACP) + Malonyl-[acyl-carrier protein] => 3-Oxododecanoyl-[acyl-carrier protein] + CO2 + Acyl carrier protein | cytoplasm | 2.3.1.86 | G_SQG71020__46__1 [SQG71020.1] | -
3-oxoacyl-[acyl-carrier-protein] reductase (n-C12:0) | H+ + NADPH + 3-Oxododecanoyl-[acyl-carrier protein] <=> NADP+ + (R)-3-Hydroxydodecanoyl-[acyl-carrier protein] | cytoplasm | 2.3.1.86, 2.3.1.-, 2.3.1.85, 1.1.1.100 | G_SQG71018__46__1 [SQG71018.1] | -
3-hydroxyacyl-[acyl-carrier-protein] dehydratase (n-C12:0) | (R)-3-Hydroxydodecanoyl-[acyl-carrier protein] => H2O + Trans-Dodec-2-enoyl-[acyl-carrier protein] | cytoplasm | 2.3.1.85, 4.2.1.58, 4.2.1.60, 2.3.1.86, 4.2.1.61, 4.2.1.59, 2.3.1.- | G_SQG72041__46__1 [SQG72041.1] | -
Enoyl-[acyl-carrier-protein] reductase (NADH) (n-C12:0) | H+ + Trans-Dodec-2-enoyl-[acyl-carrier protein] + NADH => NAD+ + Dodecanoyl-ACP (n-C12:0ACP) | cytoplasm | 2.3.1.- | G_SQG77045__46__1 [SQG77045.1] | -
3-oxoacyl-[acyl-carrier-protein] synthase (n-C14:0) | H+ + Dodecanoyl-ACP (n-C12:0ACP) + Malonyl-[acyl-carrier protein] => 3-Oxotetradecanoyl-[acyl-carrier protein] + CO2 + Acyl carrier protein | cytoplasm | 2.3.1.86 | G_SQG71020__46__1 [SQG71020.1] | -
3-oxoacyl-[acyl-carrier-protein] reductase (n-C14:0) | H+ + NADPH + 3-Oxotetradecanoyl-[acyl-carrier protein] <=> NADP+ + (R)-3-Hydroxytetradecanoyl-[acyl-carrier protein] | cytoplasm | 2.3.1.86, 2.3.1.-, 2.3.1.85, 1.1.1.100 | G_SQG71018__46__1 [SQG71018.1] | -
3-hydroxyacyl-[acyl-carrier-protein] dehydratase (n-C14:0) | (R)-3-Hydroxytetradecanoyl-[acyl-carrier protein] => H2O + Trans-Tetradec-2-enoyl-[acyl-carrier protein] | cytoplasm | 2.3.1.85, 2.3.1.86, 4.2.1.61, 4.2.1.59, 2.3.1.- | G_SQG71691__46__1 [SQG71691.1] or G_SQG72041__46__1 [SQG72041.1] | -
Enoyl-[acyl-carrier-protein] reductase (NADPH) (n-C14:0) | H+ + Trans-Tetradec-2-enoyl-[acyl-carrier protein] + NADPH => NADP+ + Myristoyl-ACP (n-C14:0ACP) | cytoplasm | 2.3.1.86 | G_SQG77045__46__1 [SQG77045.1] | -
Enoyl-[acyl-carrier-protein] reductase (NADH) (n-C14:0) | H+ + Trans-Tetradec-2-enoyl-[acyl-carrier protein] + NADH => NAD+ + Myristoyl-ACP (n-C14:0ACP) | cytoplasm | 2.3.1.- | G_SQG77045__46__1 [SQG77045.1] | -
Acyl-[acyl-carrier-protein] synthetase  (n-C18:0) | Octadecanoate (n-C18:0) + ATP + Acyl carrier protein => Diphosphate + Octadecanoyl-ACP (n-C18:0ACP) + AMP | cytoplasm | 6.2.1.20 | G_SQG71019__46__1 [SQG71019.1] | -
Acyl-[acyl-carrier-protein] synthetase  (n-C12:0) | ATP + Dodecanoate (n-C12:0) + Acyl carrier protein => Diphosphate + Dodecanoyl-ACP (n-C12:0ACP) + AMP | cytoplasm | 6.2.1. | G_SQG71019__46__1 [SQG71019.1] | -
Acyl-[acyl-carrier-protein] synthetase  (n-C10:0) | Decanoate (n-C10:0) + ATP + Acyl carrier protein => Diphosphate + Decanoyl-ACP (n-C10:0ACP) + AMP | cytoplasm | 6.2.1.20 | G_SQG71242__46__1 [SQG71242.1] | -
Enoyl-[acyl-carrier-protein] reductase (NADPH) (n-C12:0) | H+ + Trans-Dodec-2-enoyl-[acyl-carrier protein] + NADPH => NADP+ + Dodecanoyl-ACP (n-C12:0ACP) | cytoplasm | 2.3.1.86 | G_SQG77045__46__1 [SQG77045.1] | -
Enoyl-[acyl-carrier-protein] reductase (NADPH) (n-C10:0) | H+ + Trans-Dec-2-enoyl-[acyl-carrier protein] + NADPH => NADP+ + Decanoyl-ACP (n-C10:0ACP) | cytoplasm | 2.3.1.86 | G_SQG77045__46__1 [SQG77045.1] | -
Enoyl-[acyl-carrier-protein] reductase (NADPH) (n-C16:1) | H+ + Trans-3-cis-9-palmitoleoyl-[acyl-carrier protein] + NADPH => Cis-hexadec-9-enoyl-[acyl-carrier protein] (n-C16:1) + NADP+ | cytoplasm | 1.3.1.10 | G_SQG77045__46__1 [SQG77045.1] | -
Fatty-acid-CoA ligase (octadecanoate transport via vectoral Co-A coupling) | H+ [periplasm] + ATP [cytoplasm] + Octadecanoate (n-C18:0) [periplasm] + CoA [cytoplasm] => H+ [cytoplasm] + Diphosphate [cytoplasm] + Stearoyl-CoA (n-C18:0CoA) [cytoplasm] + AMP [cytoplasm] | several | - | G_SQG70412__46__1 [SQG70412.1] or G_SQG70476__46__1 [SQG70476.1] or G_SQG70557__46__1 [SQG70557.1] or G_SQG71843__46__1 [SQG71843.1] or G_SQG71857__46__1 [SQG71857.1] or G_SQG74237__46__1 [SQG74237.1] or G_SQG74159__46__1 [SQG74159.1] or G_SQG74748__46__1 [SQG74748.1] or G_SQG75508__46__1 [SQG75508.1] or G_SQG76195__46__1 [SQG76195.1] or G_SQG76405__46__1 [SQG76405.1] or G_SQG76484__46__1 [SQG76484.1] or G_SQG76757__46__1 [SQG76757.1] or G_SQG76757__46__1 [SQG76757.1] or G_SQG76962__46__1 [SQG76962.1] or G_SQG77751__46__1 [SQG77751.1] or G_SQG78016__46__1 [SQG78016.1] | -
Fatty-acid-CoA thioesterase (octadecanoate) | H2O + Stearoyl-CoA (n-C18:0CoA) => H+ + Octadecanoate (n-C18:0) + CoA | cytoplasm | 3.1.2.2 | G_SQG70470__46__1 [SQG70470.1] | -
Undecaprenyl-diphosphatase | Undecaprenyl diphosphate + H2O => H+ + Phosphate + Undecaprenyl phosphate | cytoplasm | - | G_SQG77155__46__1 [SQG77155.1] or G_SQG76537__46__1 [SQG76537.1] | -
Undecaprenyl-diphosphatase (periplasm) | Undecaprenyl diphosphate + H2O => H+ + Undecaprenyl phosphate + Phosphate | periplasm | - | G_SQG77155__46__1 [SQG77155.1] or G_SQG76537__46__1 [SQG76537.1] | -
3-oxoacyl-[acyl-carrier-protein] synthase (n-C12:1) | H+ + Malonyl-[acyl-carrier protein] + Cis-dec-3-enoyl-[acyl-carrier protein] (n-C10:1) => 3-oxo-cis-dodec-5-enoyl-[acyl-carrier protein] + CO2 + Acyl carrier protein | cytoplasm | 2.3.1.41 | G_SQG71689__46__1 [SQG71689.1] or G_SQG71692__46__1 [SQG71692.1] or G_SQG78146__46__1 [SQG78146.1] | -
3-oxoacyl-[acyl-carrier-protein] reductase (n-C12:1) | 3-oxo-cis-dodec-5-enoyl-[acyl-carrier protein] + H+ + NADPH => NADP+ + (R)-3-hydroxy-cis-dodec-5-enoyl-[acyl-carrier protein] | cytoplasm | 1.1.1.100 | G_SQG71018__46__1 [SQG71018.1] or G_SQG71690__46__1 [SQG71690.1] | -
3-hydroxyacyl-[acyl-carrier-protein] dehydratase (n-C12:1) | (R)-3-hydroxy-cis-dodec-5-enoyl-[acyl-carrier protein] => Trans-3-cis-5-dodecenoyl-[acyl-carrier protein] + H2O | cytoplasm | 4.2.1.61 | G_SQG72041__46__1 [SQG72041.1] | -
Enoyl-[acyl-carrier-protein] reductase (NADH) (n-C12:1) | H+ + Trans-3-cis-5-dodecenoyl-[acyl-carrier protein] + NADH => NAD+ + Cis-dodec-5-enoyl-[acyl-carrier protein] (n-C12:1) | cytoplasm | 1.3.1.9 | G_SQG70301__46__1 [SQG70301.1] or G_SQG72197__46__1 [SQG72197.1] or G_SQG77045__46__1 [SQG77045.1] | -
3-oxoacyl-[acyl-carrier-protein] synthase (n-C14:1) | H+ + Cis-dodec-5-enoyl-[acyl-carrier protein] (n-C12:1) + Malonyl-[acyl-carrier protein] => CO2 + 3-oxo-cis-myristol-7-eoyl-[acyl-carrier protein] + Acyl carrier protein | cytoplasm | 2.3.1.41 | G_SQG71689__46__1 [SQG71689.1] or G_SQG71692__46__1 [SQG71692.1] or G_SQG78146__46__1 [SQG78146.1] | -
3-oxoacyl-[acyl-carrier-protein] reductase (n-C14:1) | H+ + NADPH + 3-oxo-cis-myristol-7-eoyl-[acyl-carrier protein] => NADP+ + (R)-3-hydroxy-cis-myristol-7-eoyl-[acyl-carrier protein] | cytoplasm | 1.1.1.100 | G_SQG71018__46__1 [SQG71018.1] or G_SQG71690__46__1 [SQG71690.1] | -
3-hydroxyacyl-[acyl-carrier-protein] dehydratase (n-C14:1) | (R)-3-hydroxy-cis-myristol-7-eoyl-[acyl-carrier protein] => Trans-3-cis-7-myristoleoyl-[acyl-carrier protein] + H2O | cytoplasm | 4.2.1.61 | G_SQG72041__46__1 [SQG72041.1] | -
Enoyl-[acyl-carrier-protein] reductase (NADH) (n-C14:1) | H+ + Trans-3-cis-7-myristoleoyl-[acyl-carrier protein] + NADH => NAD+ + Cis-tetradec-7-enoyl-[acyl-carrier protein] (n-C14:1) | cytoplasm | 1.3.1.9 | G_SQG70301__46__1 [SQG70301.1] or G_SQG72197__46__1 [SQG72197.1] or G_SQG77045__46__1 [SQG77045.1] | -
Enoyl-[acyl-carrier-protein] reductase (NADPH) (n-C14:1) | H+ + Trans-3-cis-7-myristoleoyl-[acyl-carrier protein] + NADPH => Cis-tetradec-7-enoyl-[acyl-carrier protein] (n-C14:1) + NADP+ | cytoplasm | 1.3.1.10 | G_SQG77045__46__1 [SQG77045.1] | -
Enoyl-[acyl-carrier-protein] reductase (NADPH) (n-C12:1) | H+ + Trans-3-cis-5-dodecenoyl-[acyl-carrier protein] + NADPH => NADP+ + Cis-dodec-5-enoyl-[acyl-carrier protein] (n-C12:1) | cytoplasm | 1.3.1.10 | G_SQG77045__46__1 [SQG77045.1] | -
3-oxoacyl-[acyl-carrier-protein] reductase (n-C4:0) | H+ + Acetoacetyl-ACP + NADPH <=> NADP+ + (3R)-3-Hydroxyacyl-[acyl-carrier protein] | cytoplasm | 1.1.1.100 | G_SQG71018__46__1 [SQG71018.1] or G_SQG71690__46__1 [SQG71690.1] | -
3-hydroxyacyl-[acyl-carrier-protein] dehydratase (n-C4:0) | (3R)-3-Hydroxyacyl-[acyl-carrier protein] => H2O + But-2-enoyl-[acyl-carrier protein] | cytoplasm | 4.2.1.58 | G_SQG72041__46__1 [SQG72041.1] | -
Enoyl-[acyl-carrier-protein] reductase (NADH) (n-C4:0) | H+ + But-2-enoyl-[acyl-carrier protein] + NADH => NAD+ + Butyryl-ACP (n-C4:0ACP) | cytoplasm | 2.3.1.- | G_SQG77045__46__1 [SQG77045.1] | -
3-oxoacyl-[acyl-carrier-protein] synthase (n-C6:0) | H+ + Butyryl-ACP (n-C4:0ACP) + Malonyl-[acyl-carrier protein] => 3-Oxohexanoyl-[acyl-carrier protein] + CO2 + Acyl carrier protein | cytoplasm | 2.3.1.86 | G_SQG71020__46__1 [SQG71020.1] | -
3-oxoacyl-[acyl-carrier-protein] reductase (n-C6:0) | 3-Oxohexanoyl-[acyl-carrier protein] + H+ + NADPH <=> NADP+ + (R)-3-Hydroxyhexanoyl-[acyl-carrier protein] | cytoplasm | 2.3.1.86, 2.3.1.-, 2.3.1.85, 1.1.1.100 | G_SQG71018__46__1 [SQG71018.1] or G_SQG71690__46__1 [SQG71690.1] | -
3-hydroxyacyl-[acyl-carrier-protein] dehydratase (n-C6:0) | (R)-3-Hydroxyhexanoyl-[acyl-carrier protein] => Trans-Hex-2-enoyl-[acyl-carrier protein] + H2O | cytoplasm | 2.3.1.85, 4.2.1.58, 2.3.1.86, 4.2.1.59, 2.3.1.- | G_SQG71691__46__1 [SQG71691.1] or G_SQG72041__46__1 [SQG72041.1] | -
Enoyl-[acyl-carrier-protein] reductase (NADH) (n-C6:0) | H+ + Trans-Hex-2-enoyl-[acyl-carrier protein] + NADH => Hexanoyl-ACP (n-C6:0ACP) + NAD+ | cytoplasm | 2.3.1.- | G_SQG77045__46__1 [SQG77045.1] | -
3-oxoacyl-[acyl-carrier-protein] synthase (n-C8:0) | H+ + Hexanoyl-ACP (n-C6:0ACP) + Malonyl-[acyl-carrier protein] => CO2 + 3-Oxooctanoyl-[acyl-carrier protein] + Acyl carrier protein | cytoplasm | 2.3.1.86 | G_SQG71020__46__1 [SQG71020.1] | -
3-oxoacyl-[acyl-carrier-protein] reductase (n-C8:0) | H+ + NADPH + 3-Oxooctanoyl-[acyl-carrier protein] <=> (R)-3-Hydroxyoctanoyl-[acyl-carrier protein] + NADP+ | cytoplasm | 2.3.1.86, 2.3.1.-, 2.3.1.85, 1.1.1.100 | G_SQG71018__46__1 [SQG71018.1] or G_SQG71690__46__1 [SQG71690.1] | -
3-hydroxyacyl-[acyl-carrier-protein] dehydratase (n-C8:0) | (R)-3-Hydroxyoctanoyl-[acyl-carrier protein] => Trans-Oct-2-enoyl-[acyl-carrier protein] + H2O | cytoplasm | 2.3.1.85, 4.2.1.58, 2.3.1.86, 4.2.1.61, 4.2.1.59, 2.3.1.- | G_SQG72041__46__1 [SQG72041.1] | -
Enoyl-[acyl-carrier-protein] reductase (NADH) (n-C8:0) | H+ + Trans-Oct-2-enoyl-[acyl-carrier protein] + NADH => NAD+ + Octanoyl-ACP (n-C8:0ACP) | cytoplasm | 2.3.1.- | G_SQG77045__46__1 [SQG77045.1] | -
Enoyl-[acyl-carrier-protein] reductase (NADPH) (n-C8:0) | H+ + Trans-Oct-2-enoyl-[acyl-carrier protein] + NADPH => NADP+ + Octanoyl-ACP (n-C8:0ACP) | cytoplasm | 2.3.1.86 | G_SQG77045__46__1 [SQG77045.1] | -
Enoyl-[acyl-carrier-protein] reductase (NADPH) (n-C6:0) | H+ + Trans-Hex-2-enoyl-[acyl-carrier protein] + NADPH => Hexanoyl-ACP (n-C6:0ACP) + NADP+ | cytoplasm | 2.3.1.86 | G_SQG77045__46__1 [SQG77045.1] | -
Enoyl-[acyl-carrier-protein] reductase (NADPH) (n-C4:0) | H+ + NADPH + But-2-enoyl-[acyl-carrier protein] => Butyryl-ACP (n-C4:0ACP) + NADP+ | cytoplasm | 2.3.1.86 | G_SQG77045__46__1 [SQG77045.1] | -
Fatty-acid-CoA ligase (octanoate transport via vectoral Co-A coupling) | H+ [periplasm] + ATP [cytoplasm] + Octanoate (n-C8:0) [periplasm] + CoA [cytoplasm] => H+ [cytoplasm] + Octanoyl-CoA (n-C8:0CoA) [cytoplasm] + Diphosphate [cytoplasm] + AMP [cytoplasm] | several | - | G_SQG76962__46__1 [SQG76962.1] or G_SQG76484__46__1 [SQG76484.1] | -
Fatty-acid-CoA ligase (hexanoate transport via vectoral Co-A coupling) | H+ [periplasm] + ATP [cytoplasm] + Hexanoate (n-C6:0) [periplasm] + CoA [cytoplasm] => H+ [cytoplasm] + Diphosphate [cytoplasm] + Hexanoyl-CoA (n-C6:0CoA) [cytoplasm] + AMP [cytoplasm] | several | - | G_SQG76962__46__1 [SQG76962.1] or G_SQG76484__46__1 [SQG76484.1] | -
Fatty-acid-CoA ligase (decanoate transport via vectoral Co-A coupling) | H+ [periplasm] + ATP [cytoplasm] + CoA [cytoplasm] + Decanoate (n-C10:0) [periplasm] => H+ [cytoplasm] + Diphosphate [cytoplasm] + Decanoyl-CoA (n-C10:0CoA) [cytoplasm] + AMP [cytoplasm] | several | - | G_SQG76962__46__1 [SQG76962.1] or G_SQG76484__46__1 [SQG76484.1] | -
Fatty-acid-CoA thioesterase (decanoate) | H2O + Decanoyl-CoA (n-C10:0CoA) => Decanoate (n-C10:0) + H+ + CoA | cytoplasm | 3.1.2.2 | G_SQG72190__46__1 [SQG72190.1] | -
Fatty-acid-CoA ligase (dodecanoate transport via vectoral Co-A coupling) | H+ [periplasm] + ATP [cytoplasm] + Dodecanoate (n-C12:0) [periplasm] + CoA [cytoplasm] => H+ [cytoplasm] + Dodecanoyl-CoA (n-C12:0CoA) [cytoplasm] + Diphosphate [cytoplasm] + AMP [cytoplasm] | several | - | G_SQG76962__46__1 [SQG76962.1] or G_SQG76484__46__1 [SQG76484.1] | -
Fatty-acid-CoA thioesterase (dodecanoate) | Dodecanoyl-CoA (n-C12:0CoA) + H2O => H+ + Dodecanoate (n-C12:0) + CoA | cytoplasm | 3.1.2.2 | - | -
Fatty-acid-CoA ligase (octadecenoate transport via vectoral Co-A coupling) | Octadecenoate (n-C18:1) [periplasm] + H+ [periplasm] + ATP [cytoplasm] + CoA [cytoplasm] => H+ [cytoplasm] + Octadecenoyl-CoA (n-C18:1CoA) [cytoplasm] + Diphosphate [cytoplasm] + AMP [cytoplasm] | several | - | G_SQG76962__46__1 [SQG76962.1] or G_SQG76484__46__1 [SQG76484.1] | -
Fatty-acid-CoA ligase (tetradecenoate transport via vectoral Co-A coupling) | H+ [periplasm] + ATP [cytoplasm] + Tetradecenoate (n-C14:1) [periplasm] + CoA [cytoplasm] => H+ [cytoplasm] + Tetradecenoyl-CoA (n-C14:1CoA) [cytoplasm] + Diphosphate [cytoplasm] + AMP [cytoplasm] | several | - | G_SQG76962__46__1 [SQG76962.1] or G_SQG76484__46__1 [SQG76484.1] | -
Fatty-acid-CoA ligase (hexadecenoate transport via vectoral Co-A coupling) | H+ [periplasm] + ATP [cytoplasm] + CoA [cytoplasm] + Hexadecenoate (n-C16:1) [periplasm] => H+ [cytoplasm] + Hexadecenoyl-CoA (n-C16:1CoA) [cytoplasm] + Diphosphate [cytoplasm] + AMP [cytoplasm] | several | - | G_SQG76962__46__1 [SQG76962.1] or G_SQG76484__46__1 [SQG76484.1] | -
Fatty-acid-CoA thioesterase (hexadecenoate) | Hexadecenoyl-CoA (n-C16:1CoA) + H2O => H+ + Hexadecenoate (n-C16:1) + CoA | cytoplasm | - | G_SQG69935__46__1 [SQG69935.1] | -
DTDP-4-dehydrorhamnose reductase | H+ + NADPH + DTDP-4-dehydro-6-deoxy-L-mannose => NADP+ + DTDP-L-rhamnose | cytoplasm | 1.1.1.133 | G_SQG71619__46__1 [SQG71619.1] | -
Glutamate racemase | D-Glutamate <=> L-Glutamate | cytoplasm | 5.1.1.3 | G_SQG77121__46__1 [SQG77121.1] | -
D-alanine-D-alanine ligase (reversible) | ATP + 2 D-Alanine <=> H+ + ADP + Phosphate + D-Alanyl-D-alanine | cytoplasm | 6.3.2.4 | G_SQG70390__46__1 [SQG70390.1] | -
Glucose-1-phosphate thymidylyltransferase | H+ + DTTP + D-Glucose 1-phosphate => Diphosphate + DTDPglucose | cytoplasm | 2.7.7.24 | G_SQG70448__46__1 [SQG70448.1] | -
?-D-xyloside xylohydrolase | Isoprimeverose + H2O => D-Glucose + D-Xylose | cytoplasm | - | G_SQG70415__46__1 [SQG70415.1] | -
Glutamine-fructose-6-phosphate transaminase | L-Glutamine + D-Fructose 6-phosphate => L-Glutamate + D-Glucosamine 6-phosphate | cytoplasm | 2.6.1.16 | G_SQG69839__46__1 [SQG69839.1] | -